One subsystem of Path2Models BMID000000140648, a genome-scale metabolic model of Rickettsia amblyommii (strain GAT-30V): 1 reaction and 1 gene.
The model assigns no subsystems; reactions are grouped by the KEGG pathway of their KEGG reaction, so a group may be only a fragment of its pathway. Arrows are two-way because the pipeline did not curate directions.

1. UDP-glucose:NAD+ 6-oxidoreductase, EC 1.1.1.22
   H2O + UDP-D-glucose(2-) + 2 NAD(+) <-> 3 H(+) + 2 NADH(2-) + UDP-alpha-D-glucuronate(3-)  (intracellular)
   Genes: MCE_07645

Subsystem: Pentose and glucuronate interconversions